Pyrimidine catabolism in Streptococcus pneumoniae GA04175
Subsystem of AGORA2 Streptococcus pneumoniae GA04175, a genome-scale metabolic model of Streptococcus pneumoniae GA04175, version 2.01. It holds 7 reactions and 7 genes.

- dCMP + Water + proton ⇌ dUMP + Ammonium in the cytosol. DCMP Deaminase (EC 3.5.4.12), encoded by CN65_RS06790.
- Deoxycytidine + Water + proton → Deoxyuridine + Ammonium in the cytosol. Deoxycytidine Deaminase (EC 3.5.4.5), encoded by CN65_RS07275.
- (S)-dihydroorotate + Nicotinamide adenine dinucleotide → proton + Nicotinamide adenine dinucleotide - reduced + Orotate in the cytosol. NAD dependent dihydoorotic acid dehydrogenase, encoded by 760745.3.956_10.peg or 760745.3.957_11.peg.
- dUTP + Water → dUMP + proton + Diphosphate in the cytosol. DUTP Diphosphatase (EC 3.6.1.-, 3.6.1.23, 3.6.1.9), encoded by CN65_RS03470.
- Cytidine + Water + proton → Ammonium + Uridine in the cytosol. Cytidine Deaminase (EC 3.5.4.5), encoded by CN65_RS07275.
- hydrogenphosphate + Uridine ⇌ alpha-D-Ribose 1-phosphate + uracil in the cytosol. Pyrimidine-Nucleoside Phosphorylase (Uracil) (EC 2.4.2.2, 2.4.2.3), encoded by CN65_RS07265 or CN65_RS03735.
- cytosine + alpha-D-Ribose 1-phosphate ⇌ Cytidine + hydrogenphosphate in the cytosol. pyrimidine nucleoside phosphorylase cytosine (EC 2.4.2.2), encoded by CN65_RS07265.

Genes: CN65_RS07275, CN65_RS06790, 760745.3.956_10.peg, 760745.3.957_11.peg, CN65_RS03470, CN65_RS07265, CN65_RS03735